Model Exported from COBRA Toolbox (pkocabas80/iPichia2), a genome-scale metabolic model of Komagataella phaffii GS115: subsystems with one or two reactions

- H2O + l-asparagine → ammonium + l-aspartate in the extracellular space. L-asparaginase, extracellular (EC 3.5.1.1, 3.5.1.38, 3.5.5.4), encoded by PAS_chr2-2_0481 or PAS_chr2-2_0249.
- H2O + l-asparagine → ammonium + l-aspartate in the cytosol. L-asparaginase (EC 3.5.1.1, 3.5.1.38, 3.5.5.4), encoded by PAS_chr3_0591 or PAS_chr2-2_0481.
Subsystem: Asparagine metabolism

- ATP + bicarbonate + Urea ⇌ h+ + phosphate + allophanate + ADP in the cytosol. urea carboxylase (EC 6.3.4.6), encoded by PAS_chr4_0173.
- H2O + 3 h+ + allophanate → 2 CO2 + 2 ammonium in the cytosol. allophanate hydrolase (EC 3.5.1.54), encoded by PAS_chr4_0173.
Subsystem: Nitrogen Metabolism

- h+ + ATP + pantetheine 4'-phosphate → diphosphate + dephospho-coa in the mitochondrion. panthetheine-phosphate adenylyltransferase (EC 2.7.7.3), encoded by PAS_chr4_0023.
Subsystem: Pantothenate and COA Biosynthesis

- H2O + lactose → d-glucose + d-galactose in the cytosol. Lactose hydrolysis, no gene assigned. Closed in the default model.
Subsystem: Lactose hydrolysis

- H2O + maltose → 2 d-glucose in the cytosol. Maltose hydrolysis, no gene assigned. Closed in the default model.
Subsystem: Maltose Hydrolysis

- NADP+ + l-gulonate ⇌ h+ + NADPH + d-glucuronate in the cytosol. L-gulonate:NADP+ 6-oxidoreductase, encoded by PAS_chr1-1_0357 or PAS_chr4_0576. Included by getKEGGModelFromOrganism (without HMMs)
- h+ + oxygen + myo-inositol → H2O + d-glucuronate in the cytosol. myo-Inositol:oxygen oxidoreductase, encoded by PAS_chr2-1_0051. Included by getKEGGModelFromOrganism (without HMMs)
Subsystem: Ascorbate and aldarate metabolism

- NADP+ + l-gulonate ⇌ h+ + NADPH + d-glucuronate in the cytosol. L-gulonate:NADP+ 6-oxidoreductase, encoded by PAS_chr1-1_0357 or PAS_chr4_0576. Included by getKEGGModelFromOrganism (without HMMs)
- nad+ + xylitol → h+ + NADH + d-xylose in the cytosol. xylitol:NAD+ oxidoreductase, encoded by PAS_chr3_0744. Included by getKEGGModelFromOrganism (without HMMs) Closed in the default model.
Subsystem: Pentose and glucuronate interconversions

- H2O + nad+ + d-glyceraldehyde → h+ + NADH + d-glycerate in the cytosol. D-Glyceraldehyde:NAD+ oxidoreductase, encoded by PAS_chr1-4_0064 or PAS_chr2-1_0453. Included by getKEGGModelFromOrganism (without HMMs) Closed in the default model.
- ATP + d-glycerate → ADP + 3-phospho-d-glycerate in the cytosol. ATP:(R)-glycerate 3-phosphotransferase, no gene assigned. Included by getKEGGModelFromOrganism (without HMMs) Closed in the default model.
Subsystem: Glycerolipid metabolism

- nad+ + d-glycerate → h+ + NADH + hydroxypyruvate in the cytosol. D-Glycerate:NAD+ 2-oxidoreductase, encoded by PAS_chr4_0593. Included by getKEGGModelFromOrganism (without HMMs) Closed in the default model.
- l-serine + glyoxylate → glycine + hydroxypyruvate in the cytosol. L-Serine:glyoxylate aminotransferase, no gene assigned. Included by getKEGGModelFromOrganism (without HMMs) Closed in the default model.
Subsystem: Methane metabolism

- l-cysteate → CO2 + taurine in the cytosol. 3-Sulfo-L-alanine carboxy-lyase (taurine-forming), encoded by PAS_chr2-1_0343 or PAS_chr3_0965. Included by getKEGGModelFromOrganism (without HMMs) Closed in the default model.
Subsystem: Taurine and hypotaurine metabolism

- H2O + 5-methylcytosine → ammonium + thymine in the cytosol. 5-Methylcytosine aminohydrolase, encoded by PAS_chr2-1_0047. Included by getKEGGModelFromOrganism (without HMMs) Closed in the default model.
Subsystem: Pyrimidine metabolism

- l-serine → H2O + dehydroalanine in the cytosol. L-serine hydro-lyase, no gene assigned. Included by getKEGGModelFromOrganism (without HMMs). Incomplete reaction Closed in the default model.
Subsystem: Cysteine and methionine metabolism

- l-arogenate → H2O + CO2 + l-phenylalanine in the cytosol. L-arogenate hydro-lyase (decarboxylating; L-phenylalanine-forming), encoded by PAS_chr4_0437. Included by getKEGGModelFromOrganism (without HMMs) Closed in the default model.
Subsystem: Phenylalanine, tyrosine and tryptophan biosynthesis

- citrate ⇌ H2O + cis-aconitate in the cytosol. citrate hydro-lyase (cis-aconitate-forming), no gene assigned. Included by getKEGGModelFromOrganism (without HMMs)
- isocitrate ⇌ H2O + cis-aconitate in the cytosol. isocitrate hydro-lyase (cis-aconitate-forming), no gene assigned. Included by getKEGGModelFromOrganism (without HMMs)
Subsystem: Carbon fixation pathways in prokaryotes

- citrate ⇌ H2O + cis-aconitate in the cytosol. citrate hydro-lyase (cis-aconitate-forming), no gene assigned. Included by getKEGGModelFromOrganism (without HMMs)
- isocitrate ⇌ H2O + cis-aconitate in the cytosol. isocitrate hydro-lyase (cis-aconitate-forming), no gene assigned. Included by getKEGGModelFromOrganism (without HMMs)
Subsystem: Citrate cycle (TCA cycle)

- average acyl-coa + cholesterol ⇌ CoA + cholesterol ester in the cytosol. Acyl-CoA:cholesterol O-acyltransferase, no gene assigned. Included by getKEGGModelFromOrganism (without HMMs)
- H2O + cholesterol ester → average fatty acid + cholesterol in the cytosol. cholesterol ester acylhydrolase, no gene assigned. Included by getKEGGModelFromOrganism (without HMMs)
Subsystem: Steroid biosynthesis